Tyrosine, Tryptophan, and Phenylalanine Metabolism in Escherichia coli (genome 562.19635)
Subsystem of BiGGr 562_19635, a genome-scale metabolic model of Escherichia coli (genome 562.19635). It holds 24 reactions and 24 genes.
The model file names no subsystems; reactions are grouped by the subsystem or pathway that their identifiers have in BiGG, VMH, KEGG or MetaCyc, so a group may be only a fragment of its pathway.

reaction | equation | compartment | EC | gene rule | PMID
DDPA: 3-deoxy-D-arabino-heptulosonate 7-phosphate synthetase | D-erythrose 4-phosphate(2-) + H2O + phosphonatoenolpyruvate -> 7-phospho-2-dehydro-3-deoxy-D-arabino-heptonate + phosphate | cytosol | 2.5.1.54 | OHNHADJM_02641 or OHNHADJM_00742 or OHNHADJM_01684 | -
DHQS: 3-dehydroquinate synthase | 7-phospho-2-dehydro-3-deoxy-D-arabino-heptonate -> 3-dehydroquinate + phosphate | cytosol | 4.2.3.4 | OHNHADJM_03497 | -
DHQTi: 3-dehydroquinate dehydratase, irreversible | 3-dehydroquinate -> 3-dehydroshikimate + H2O | cytosol | 4.2.1.10 | OHNHADJM_01672 | -
SHK3Dr: shikimate dehydrogenase | 3-dehydroshikimate + hydron + NADPH(4-) <-> NADP(3-) + shikimate | cytosol | 1.1.1.25, 1.1.1.282 | OHNHADJM_03394 or OHNHADJM_01671 | -
QUINDHyi: Quinate dehydrogenase (NADP) | NADP(3-) + (-)-quinic acid -> 3-dehydroquinate + 2 hydron + NADPH(4-) | cytosol | - | OHNHADJM_01671 | -
IGPS: indole-3-glycerol-phosphate synthase | 1-(2-carboxylatophenylamino)-1-deoxy-D-ribulose 5-phosphate(3-) + hydron -> (1S,2R)-1-C-(indol-3-yl)glycerol 3-phosphate(2-) + CO2 + H2O | cytosol | 4.1.1.48 | OHNHADJM_01248 | -
TRPS3: tryptophan synthase (indoleglycerol phosphate) | (1S,2R)-1-C-(indol-3-yl)glycerol 3-phosphate(2-) -> glyceraldehyde 3-phosphate(2-) + 3H-indole | cytosol | 4.1.2.8, 4.2.1.20 | OHNHADJM_01246 and OHNHADJM_01247 | -
TRPAS2: Tryptophanase (L-tryptophan) | H2O + L-tryptophan zwitterion <-> 3H-indole + ammonium + pyruvate | cytosol | 4.1.99.1 | OHNHADJM_03837 | -
TRPS2: tryptophan synthase (indole) | 3H-indole + L-serine -> H2O + L-tryptophan zwitterion | cytosol | 4.2.1.122, 4.2.1.20 | OHNHADJM_01246 and OHNHADJM_01247 | -
TRPS1: tryptophan synthase (indoleglycerol phosphate) | (1S,2R)-1-C-(indol-3-yl)glycerol 3-phosphate(2-) + L-serine -> glyceraldehyde 3-phosphate(2-) + H2O + L-tryptophan zwitterion | cytosol | 4.2.1.20 | OHNHADJM_01246 and OHNHADJM_01247 | -
PPNDH: prephenate dehydratase | hydron + prephenate(2-) -> CO2 + H2O + keto-phenylpyruvate | cytosol | 4.2.1.51, 4.2.1.91 | OHNHADJM_02639 | -
PHETA1: phenylalanine transaminase | 2-oxoglutarate(2-) + L-phenylalanine zwitterion <-> L-glutamate(1-) + keto-phenylpyruvate | cytosol | 2.6.1.1, 2.6.1.5, 2.6.1.57 | OHNHADJM_04170 or OHNHADJM_00914 or OHNHADJM_03895 | -
TYRTA: tyrosine transaminase | 2-oxoglutarate(2-) + L-tyrosine <-> 3-(4-hydroxyphenyl)pyruvate + L-glutamate(1-) | cytosol | 2.6.1.1, 2.6.1.5, 2.6.1.57 | OHNHADJM_04170 or OHNHADJM_00914 or OHNHADJM_03895 | -
SHKK: shikimate kinase | ATP(4-) + shikimate -> ADP(3-) + hydron + 3-phosphonatoshikimate(3-) | cytosol | 2.7.1.71 | OHNHADJM_03498 or OHNHADJM_00414 | -
PSCVT: 3-phosphoshikimate 1-carboxyvinyltransferase | phosphonatoenolpyruvate + 3-phosphonatoshikimate(3-) <-> 5-O-(1-carboxylatovinyl)-3-phosphonatoshikimate + phosphate | cytosol | 2.5.1.19 | OHNHADJM_00894 | -
CHORS: chorismate synthase | 5-O-(1-carboxylatovinyl)-3-phosphonatoshikimate -> chorismate(2-) + phosphate | cytosol | 4.2.3.5 | OHNHADJM_02356 | -
ANS: anthranilate synthase | chorismate(2-) + L-glutamine -> anthranilate + L-glutamate(1-) + hydron + pyruvate | cytosol | 4.1.3.27 | OHNHADJM_01249 and OHNHADJM_01250 | -
ANPRT: anthranilate phosphoribosyltransferase | anthranilate + 5-O-phosphonato-alpha-D-ribofuranosyl diphosphate(5-) -> diphosphate(3-) + N-(5-phosphonato-beta-D-ribosyl)anthranilate | cytosol | 2.4.2.18 | OHNHADJM_01249 | -
PRAIi: phosphoribosylanthranilate isomerase (irreversible) | N-(5-phosphonato-beta-D-ribosyl)anthranilate -> 1-(2-carboxylatophenylamino)-1-deoxy-D-ribulose 5-phosphate(3-) | cytosol | 5.3.1.24 | OHNHADJM_01248 | -
ACANTHAT: acetyl-CoA:anthranilate acetyltransferase | acetyl-CoA(4-) + anthranilate -> N-acetylanthranilate + coenzyme A(4-) | cytosol | - | OHNHADJM_01491 | -
CHORM: chorismate mutase | chorismate(2-) -> prephenate(2-) | cytosol | 5.4.99.5 | OHNHADJM_02639 or OHNHADJM_02640 | -
PPND: prephenate dehydrogenase | NAD(1-) + prephenate(2-) -> 3-(4-hydroxyphenyl)pyruvate + CO2 + NADH(2-) | cytosol | 1.3.1.12 | OHNHADJM_02640 | -
TYRPpp: phospho-L-tyrosine phosphatase (periplasmic) | H2O + O(4)-phosphonatotyrosine(2-) -> phosphate + L-tyrosine | periplasm | - | OHNHADJM_04180 | -
QUINDH: Quinate dehydrogenase | NAD(1-) + (-)-quinic acid -> 3-dehydroquinate + 2 hydron + NADH(2-) | cytosol | 1.1.1.24, 1.1.1.282 | OHNHADJM_01671 | -

Genes: OHNHADJM_03394, OHNHADJM_01671, OHNHADJM_03837, OHNHADJM_01246, OHNHADJM_01247, OHNHADJM_00894, OHNHADJM_01249, OHNHADJM_01250, OHNHADJM_02639, OHNHADJM_02640, OHNHADJM_02356, OHNHADJM_01248, OHNHADJM_01672, OHNHADJM_02641, OHNHADJM_00742, OHNHADJM_01684, OHNHADJM_04170, OHNHADJM_00914, OHNHADJM_03895, OHNHADJM_01491, OHNHADJM_04180, OHNHADJM_03498, OHNHADJM_00414, OHNHADJM_03497